A KEGG organism pathway
Organism: Methanoculleus receptaculi (Prokaryotes > Archaea > Methanobacteriota > Methanoculleus) (part 2 of 2)
Derived from the reference map by orthology, which does not show that the pathway is active here.

## Further reactions
- L-Methionine <=> S-Adenosyl-L-methionine. Orthophosphate + Diphosphate + S-Adenosyl-L-methionine <=> ATP + L-Methionine + H2O (R00177, EC 2.5.1.6). Catalysed by S-adenosylmethionine synthetase: R6Y96_04730.
- (S)-Malate <=> Oxaloacetate. (S)-Malate + NAD+ <=> Oxaloacetate + NADH + H+ (R00342, EC 1.1.1.37). Catalysed by malate dehydrogenase: R6Y96_01755, R6Y96_05845.
- Amylose <=> Starch (R02110, EC 2.4.1.18). Catalysed by 1,4-alpha-glucan branching enzyme: glgB (R6Y96_03820).
- 2-Dehydropantoate <=> (R)-Pantoate. (R)-Pantoate + NADP+ <=> 2-Dehydropantoate + NADPH + H+ (R02472, EC 1.1.1.169). Catalysed by 2-dehydropantoate 2-reductase: R6Y96_02385, R6Y96_05865.
- L-Aspartate <=> beta-Alanine. L-Aspartate <=> beta-Alanine + CO2 (R00489, EC 4.1.1.11). Catalysed by tyrosine decarboxylase / aspartate 1-decarboxylase: mfnA (R6Y96_08920).
- L-Arogenate <=> L-Phenylalanine. L-Arogenate <=> L-Phenylalanine + H2O + CO2 (R00691, EC 4.2.1.51). Catalysed by prephenate dehydratase: R6Y96_03085.
- trans,trans-Farnesyl diphosphate <=> di-trans,poly-cis-Undecaprenyl diphosphate. trans,trans-Farnesyl diphosphate + 8 Isopentenyl diphosphate <=> di-trans,poly-cis-Undecaprenyl diphosphate + 8 Diphosphate (R06447, EC 2.5.1.31). Catalysed by undecaprenyl diphosphate synthase: R6Y96_08590.
- Acetate <=> Acetyl-CoA. ATP + Acetate + CoA <=> AMP + Diphosphate + Acetyl-CoA (R00235, EC 6.2.1.1). Catalysed by acetyl-CoA synthetase: acs (R6Y96_05760), R6Y96_07845, R6Y96_08320.
- L-Aspartate <=> Oxaloacetate. L-Aspartate + 2-Oxoglutarate <=> Oxaloacetate + L-Glutamate (R00355, EC 2.6.1.1). Catalysed by aspartate aminotransferase: R6Y96_01190, R6Y96_07540.
- Glycerone phosphate <=> sn-Glycerol 1-phosphate. sn-Glycerol 1-phosphate + NAD+ <=> Glycerone phosphate + NADH + H+ (R05679, EC 1.1.1.261). Catalysed by glycerol-1-phosphate dehydrogenase [NAD(P)+]: R6Y96_00525.
- sn-Glycerol 1-phosphate <=> 3-(O-Geranylgeranyl)-sn-glycerol 1-phosphate. Geranylgeranyl diphosphate + sn-Glycerol 1-phosphate <=> Diphosphate + 3-(O-Geranylgeranyl)-sn-glycerol 1-phosphate (R04158, EC 2.5.1.41). Catalysed by phosphoglycerol geranylgeranyltransferase: R6Y96_06305.
- 3-(O-Geranylgeranyl)-sn-glycerol 1-phosphate <=> 2,3-Bis-(O-geranylgeranyl)-sn-glycerol 1-phosphate. Geranylgeranyl diphosphate + 3-(O-Geranylgeranyl)-sn-glycerol 1-phosphate <=> Diphosphate + 2,3-Bis-(O-geranylgeranyl)-sn-glycerol 1-phosphate (R04520, EC 2.5.1.42). Catalysed by geranylgeranylglycerol-phosphate geranylgeranyltransferase: R6Y96_04990.
- 2,3-Bis-(O-geranylgeranyl)-sn-glycerol 1-phosphate <=> CDP-2,3-bis-(O-geranylgeranyl)-sn-glycerol. CTP + 2,3-Bis-(O-geranylgeranyl)-sn-glycerol 1-phosphate <=> Diphosphate + CDP-2,3-bis-(O-geranylgeranyl)-sn-glycerol (R08966, EC 2.7.7.67). Catalysed by CDP-2,3-bis-(O-geranylgeranyl)-sn-glycerol synthase: R6Y96_08380.
- 2,3-Bis-(O-geranylgeranyl)-sn-glycerol 1-phosphate <=> 2,3-Bis-(O-phytanyl)-sn-glycerol 1-phosphate. 2,3-Bis-(O-phytanyl)-sn-glycerol 1-phosphate + 8 NAD+ <=> 2,3-Bis-(O-geranylgeranyl)-sn-glycerol 1-phosphate + 8 NADH + 8 H+ (R10325, EC 1.3.1.101). Catalysed by digeranylgeranylglycerophospholipid reductase: R6Y96_10195.
- 2,3-Bis-(O-geranylgeranyl)-sn-glycerol 1-phosphate <=> 2,3-Bis-(O-phytanyl)-sn-glycerol 1-phosphate. 2,3-Bis-(O-phytanyl)-sn-glycerol 1-phosphate + 8 NADP+ <=> 2,3-Bis-(O-geranylgeranyl)-sn-glycerol 1-phosphate + 8 NADPH + 8 H+ (R10326, EC 1.3.1.101). Catalysed by digeranylgeranylglycerophospholipid reductase: R6Y96_10195.
- 2,3-Bis-(O-geranylgeranyl)-sn-glycerol 1-phosphate <=> 2,3-Bis-(O-phytanyl)-sn-glycerol 1-phosphate. 2,3-Bis-(O-phytanyl)-sn-glycerol 1-phosphate + Acceptor <=> 2,3-Bis-(O-geranylgeranyl)-sn-glycerol 1-phosphate + Reduced acceptor (R10331, EC 1.3.7.11). Catalysed by digeranylgeranylglycerophospholipid reductase: R6Y96_10195.
- Glycerone phosphate <=> sn-Glycerol 1-phosphate. sn-Glycerol 1-phosphate + NADP+ <=> Glycerone phosphate + NADPH + H+ (R05680, EC 1.1.1.261). Catalysed by glycerol-1-phosphate dehydrogenase [NAD(P)+]: R6Y96_00525.
- Pyruvate <=> Phosphoenolpyruvate. ATP + Pyruvate + H2O <=> AMP + Phosphoenolpyruvate + Orthophosphate (R00199, EC 2.7.9.2). Catalysed by pyruvate, water dikinase: ppsA (R6Y96_08925).
- Pyruvate <=> Phosphoenolpyruvate. ATP + Pyruvate <=> ADP + Phosphoenolpyruvate (R00200, EC 2.7.1.40). Catalysed by pyruvate kinase: pyk (R6Y96_10280).
- Pyruvate <=> Acetyl-CoA. Pyruvate + CoA + NAD+ <=> Acetyl-CoA + CO2 + NADH + H+ (R00209, EC 1.2.1.104). Catalysed by dihydrolipoyl dehydrogenase: R6Y96_10150.
- Pyruvate <=> Acetyl-CoA. 2 Reduced ferredoxin + Acetyl-CoA + CO2 + 2 H+ <=> 2 Oxidized ferredoxin + Pyruvate + CoA (R01196, EC 1.2.7.1, 1.2.7.11). Catalysed by pyruvate ferredoxin oxidoreductase alpha subunit: R6Y96_01400, R6Y96_09380; pyruvate ferredoxin oxidoreductase beta subunit: R6Y96_01395, R6Y96_09385; pyruvate ferredoxin oxidoreductase delta subunit: R6Y96_01410, R6Y96_09375; pyruvate ferredoxin oxidoreductase gamma subunit: R6Y96_01405, R6Y96_09370; 2-oxoglutarate/2-oxoacid ferredoxin oxidoreductase subunit alpha: R6Y96_00485, R6Y96_04700; 2-oxoglutarate/2-oxoacid ferredoxin oxidoreductase subunit beta: R6Y96_00490, R6Y96_04705.
- 4-Coumarate <=> 4-Hydroxystyrene. 4-Coumarate <=> 4-Hydroxystyrene + CO2 (R02952, EC 4.1.1.102). Catalysed by flavin prenyltransferase: R6Y96_01575.
- L-Tyrosine <=> 3-(4-Hydroxyphenyl)pyruvate. L-Tyrosine + 2-Oxoglutarate <=> 3-(4-Hydroxyphenyl)pyruvate + L-Glutamate (R00734, EC 2.6.1.1, 2.6.1.9). Catalysed by aspartate aminotransferase: R6Y96_01190, R6Y96_07540; histidinol-phosphate aminotransferase: hisC.
- L-Tyrosine <=> Tyramine. L-Tyrosine <=> Tyramine + CO2 (R00736, EC 4.1.1.25). Catalysed by tyrosine decarboxylase / aspartate 1-decarboxylase: mfnA.
- (S)-2-Acetolactate <=> (R)-Acetoin. (S)-2-Acetolactate <=> (R)-Acetoin + CO2 (R02948, EC 4.1.1.5). Catalysed by acetolactate decarboxylase: budA (R6Y96_04780).
- 2-Oxoglutarate <=> (R)-2-Hydroxybutane-1,2,4-tricarboxylate. Acetyl-CoA + H2O + 2-Oxoglutarate <=> (R)-2-Hydroxybutane-1,2,4-tricarboxylate + CoA (R00271, EC 2.3.3.14). Catalysed by methanogen homocitrate synthase: R6Y96_02550.
- (R)-2-Hydroxybutane-1,2,4-tricarboxylate <=> (Z)-But-1-ene-1,2,4-tricarboxylate. (R)-2-Hydroxybutane-1,2,4-tricarboxylate <=> (Z)-But-1-ene-1,2,4-tricarboxylate + H2O (R03444, EC 4.2.1.114). Catalysed by methanogen homoaconitase large subunit: R6Y96_02545; methanogen homoaconitase small subunit: R6Y96_02540.
- 2-Oxoglutarate <=> Succinyl-CoA. 2 Reduced ferredoxin + Succinyl-CoA + CO2 + 2 H+ <=> 2 Oxidized ferredoxin + 2-Oxoglutarate + CoA (R01197, EC 1.2.7.11, 1.2.7.3). Catalysed by 2-oxoglutarate/2-oxoacid ferredoxin oxidoreductase subunit alpha: R6Y96_00485, R6Y96_04700; 2-oxoglutarate/2-oxoacid ferredoxin oxidoreductase subunit beta: R6Y96_00490, R6Y96_04705; 2-oxoglutarate ferredoxin oxidoreductase subunit delta: R6Y96_04695; 2-oxoglutarate ferredoxin oxidoreductase subunit gamma: R6Y96_04710.
- 2-Oxoglutarate <=> Succinyl-CoA. 2-Oxoglutarate + CoA + NAD+ <=> Succinyl-CoA + CO2 + NADH + H+ (R08549, EC 1.2.1.105). Catalysed by dihydrolipoyl dehydrogenase: R6Y96_10150.
- L-Glutamate <=> 2-Oxoglutarate. 2 L-Glutamate + NADP+ <=> L-Glutamine + 2-Oxoglutarate + NADPH + H+ (R00114, EC 1.4.1.13). Catalysed by glutamate synthase (NADPH) small chain: gltA (R6Y96_03920).
- L-Glutamate <=> N-Acetyl-L-glutamate. Acetyl-CoA + L-Glutamate <=> CoA + N-Acetyl-L-glutamate (R00259, EC 2.3.1.1). Catalysed by glutamate N-acetyltransferase / amino-acid N-acetyltransferase: argJ (R6Y96_00740).
- N-Acetyl-L-glutamate <=> N-Acetyl-L-glutamate 5-phosphate. ATP + N-Acetyl-L-glutamate <=> ADP + N-Acetyl-L-glutamate 5-phosphate (R02649, EC 2.7.2.8). Catalysed by acetylglutamate kinase: argB (R6Y96_00745).
- 3-Phospho-D-glycerate <=> 3-Phospho-D-glyceroyl phosphate. ATP + 3-Phospho-D-glycerate <=> ADP + 3-Phospho-D-glyceroyl phosphate (R01512, EC 2.7.2.3). Catalysed by phosphoglycerate kinase: R6Y96_02075.
- 3-Phospho-D-glycerate <=> 3-Phosphonooxypyruvate. 3-Phospho-D-glycerate + NAD+ <=> 3-Phosphonooxypyruvate + NADH + H+ (R01513, EC 1.1.1.95). Catalysed by D-3-phosphoglycerate dehydrogenase / 2-oxoglutarate reductase: serA (R6Y96_08930).
- 2-(2'-Methylthio)ethylmalic acid <=> 3-(2'-Methylthio)ethylmalic acid (R08620, EC 4.2.1.170). Catalysed by 3-isopropylmalate/(R)-2-methylmalate dehydratase large subunit: R6Y96_00105.
- 2-Oxo-5-methylthiopentanoic acid <=> Homomethionine. 2-Oxo-5-methylthiopentanoic acid + L-Amino acid <=> Homomethionine + 2-Oxo acid (R08622, EC 2.6.1.-). Catalysed by branched-chain amino acid aminotransferase: ilvE.
- L-Homocysteine <=> L-Methionine. 5-Methyltetrahydropteroyltri-L-glutamate + L-Homocysteine <=> Tetrahydropteroyltri-L-glutamate + L-Methionine (R04405, EC 2.1.1.14). Catalysed by 5-methyltetrahydropteroyltriglutamate--homocysteine methyltransferase: R6Y96_10060.
- 2-Phospho-D-glycerate <=> Phosphoenolpyruvate. 2-Phospho-D-glycerate <=> Phosphoenolpyruvate + H2O (R00658, EC 4.2.1.11). Catalysed by enolase 1/2/3: R6Y96_08725.
- 2-Phospho-D-glycerate <=> 3-Phospho-D-glycerate (R01518, EC 5.4.2.12). Catalysed by 2,3-bisphosphoglycerate-independent phosphoglycerate mutase: R6Y96_04135, R6Y96_09345.
- Ammonia <=> L-Glutamine. L-Glutamine + H2O <=> L-Glutamate + Ammonia (R00256, EC 3.5.1.2, 6.3.5.5). Catalysed by carbamoyl-phosphate synthase large subunit: carB; carbamoyl-phosphate synthase small subunit: carA; phosphoribosylformylglycinamidine synthase subunit PurQ / glutaminase: purQ (R6Y96_08885).
- ADP <=> ATP. ATP + H2O <=> ADP + Orthophosphate (R00086, EC 3.6.1.15). Catalysed by nucleoside-triphosphatase: R6Y96_00990.
- ADP <=> ATP. ATP + NDP <=> ADP + Nucleoside triphosphate (R00331, EC 2.7.4.6). Catalysed by nucleoside-diphosphate kinase: ndk (R6Y96_09425).
- N-Acetyl-L-glutamate 5-semialdehyde <=> N-Acetyl-L-glutamate 5-phosphate. N-Acetyl-L-glutamate 5-semialdehyde + Orthophosphate + NADP+ <=> N-Acetyl-L-glutamate 5-phosphate + NADPH + H+ (R03443, EC 1.2.1.38). Catalysed by N-acetyl-gamma-glutamyl-phosphate reductase: argC (R6Y96_00730).
- D-Fructose 1,6-bisphosphate <=> Glycerone phosphate + D-Glyceraldehyde 3-phosphate (R01068, EC 4.1.2.13). Catalysed by fructose 1,6-bisphosphate aldolase/phosphatase: fbp (R6Y96_06335); fructose-bisphosphate aldolase / 2-amino-3,7-dideoxy-D-threo-hept-6-ulosonate synthase: R6Y96_03100, R6Y96_03105.
- D-Glyceraldehyde 3-phosphate <=> Glycerone phosphate (R01015, EC 5.3.1.1). Catalysed by triosephosphate isomerase (TIM): tpiA (R6Y96_03055).
- D-Glyceraldehyde 3-phosphate <=> 3-Phospho-D-glyceroyl phosphate. D-Glyceraldehyde 3-phosphate + Orthophosphate + NAD+ <=> 3-Phospho-D-glyceroyl phosphate + NADH + H+ (R01061, EC 1.2.1.59). Catalysed by glyceraldehyde-3-phosphate dehydrogenase (NAD(P)+) (phosphorylating): R6Y96_01865.
- D-Glyceraldehyde 3-phosphate <=> 3-Phospho-D-glyceroyl phosphate. D-Glyceraldehyde 3-phosphate + Orthophosphate + NADP+ <=> 3-Phospho-D-glyceroyl phosphate + NADPH + H+ (R01063, EC 1.2.1.59). Catalysed by glyceraldehyde-3-phosphate dehydrogenase (NAD(P)+) (phosphorylating): R6Y96_01865.
- D-Ribose 5-phosphate <=> 5-Phospho-alpha-D-ribose 1-diphosphate. ATP + D-Ribose 5-phosphate <=> AMP + 5-Phospho-alpha-D-ribose 1-diphosphate (R01049, EC 2.7.6.1). Catalysed by ribose-phosphate pyrophosphokinase: R6Y96_02175.
- D-Ribose 5-phosphate <=> D-Ribulose 5-phosphate (R01056, EC 5.3.1.6). Catalysed by ribose 5-phosphate isomerase A: rpiA (R6Y96_05775).
- D-Fructose 6-phosphate <=> D-Fructose 1,6-bisphosphate. D-Fructose 1,6-bisphosphate + H2O <=> D-Fructose 6-phosphate + Orthophosphate (R00762, EC 3.1.3.11). Catalysed by fructose 1,6-bisphosphate aldolase/phosphatase: fbp.
- L-Aspartate 4-semialdehyde + 6-Deoxy-5-ketofructose 1-phosphate <=> 2-Amino-3,7-dideoxy-D-threo-hept-6-ulosonic acid. L-Aspartate 4-semialdehyde + 6-Deoxy-5-ketofructose 1-phosphate <=> 2-Amino-3,7-dideoxy-D-threo-hept-6-ulosonic acid + Hydroxypyruvaldehyde phosphate (R08568, EC 2.2.1.10). Catalysed by fructose-bisphosphate aldolase / 2-amino-3,7-dideoxy-D-threo-hept-6-ulosonate synthase: R6Y96_03100, R6Y96_03105.
- 2-Amino-3,7-dideoxy-D-threo-hept-6-ulosonic acid <=> 3-Dehydroquinate. 2-Amino-3,7-dideoxy-D-threo-hept-6-ulosonic acid + H2O + NAD+ <=> 3-Dehydroquinate + Ammonia + NADH + H+ (R08569, EC 1.4.1.24). Catalysed by 3-dehydroquinate synthase II: R6Y96_03095.
- L-2-Aminoadipate <=> 2-Oxoadipate. L-2-Aminoadipate + 2-Oxoglutarate <=> 2-Oxoadipate + L-Glutamate (R01939, EC 2.6.1.39). Catalysed by 2-aminoadipate transaminase: R6Y96_04615.
- 2-Oxoadipate <=> Glutaryl-CoA. 2-Oxoadipate + CoA + NAD+ <=> Glutaryl-CoA + CO2 + NADH + H+ (R01933, EC 1.2.1.-). Catalysed by dihydrolipoyl dehydrogenase: R6Y96_10150.
- Sirohydrochlorin <=> Nickel-sirohydrochlorin. Sirohydrochlorin + Nickel(2+) <=> Nickel-sirohydrochlorin + 2 H+ (R11626, EC 4.99.1.11). Catalysed by sirohydrochlorin cobalto/nickelchelatase: cfbA (R6Y96_04915).
- Nickel-sirohydrochlorin <=> Nickel-sirohydrochlorin a,c-diamide. Nickel-sirohydrochlorin + 2 ATP + 2 L-Glutamine + 2 H2O <=> Nickel-sirohydrochlorin a,c-diamide + 2 ADP + 2 L-Glutamate + 2 Orthophosphate (R11627, EC 6.3.5.12). Catalysed by Ni-sirohydrochlorin a,c-diamide synthase: cfbB (R6Y96_04900).
- Nickel-sirohydrochlorin a,c-diamide <=> 15,17(3)-Seco-F430-17(3)-acid. ATP + Nickel-sirohydrochlorin a,c-diamide + 3 Reduced acceptor + H2O <=> ADP + Orthophosphate + 15,17(3)-Seco-F430-17(3)-acid + 3 Acceptor (R11628, EC 6.3.3.7). Catalysed by Ni-sirohydrochlorin a,c-diamide reductive cyclase subunit CfbD: cfbD (R6Y96_04905).
- 15,17(3)-Seco-F430-17(3)-acid <=> Coenzyme F430. 15,17(3)-Seco-F430-17(3)-acid + ATP <=> Coenzyme F430 + ADP + Orthophosphate (R11629, EC 6.4.1.9). Catalysed by coenzyme F430 synthetase: cfbE (R6Y96_04910).
- Indole <=> L-Tryptophan. L-Serine + Indole <=> L-Tryptophan + H2O (R00674, EC 4.2.1.20). Catalysed by tryptophan synthase alpha chain: trpA; tryptophan synthase beta chain: trpB; tryptophan synthase beta chain: R6Y96_01155.
- L-Arginine <=> Agmatine. L-Arginine <=> Agmatine + CO2 (R00566, EC 4.1.1.19). Catalysed by arginine decarboxylase: R6Y96_10050.
- Agmatine <=> Putrescine. Agmatine + H2O <=> Putrescine + Urea (R01157, EC 3.5.3.11). Catalysed by agmatinase: speB (R6Y96_08215).
- Agmatine <=> N-Carbamoylputrescine. Agmatine + H2O <=> N-Carbamoylputrescine + Ammonia (R01416, EC 3.5.3.12). Catalysed by agmatine deiminase: R6Y96_00495.
- Prephenate <=> 3-(4-Hydroxyphenyl)pyruvate. Prephenate + NAD+ <=> 3-(4-Hydroxyphenyl)pyruvate + CO2 + NADH + H+ (R01728, EC 1.3.1.12). Catalysed by prephenate dehydrogenase: R6Y96_03090.
- (S)-Malate <=> Fumarate. (S)-Malate <=> Fumarate + H2O (R01082, EC 4.2.1.2). Catalysed by fumarate hydratase subunit alpha: R6Y96_04685; fumarate hydratase subunit beta: R6Y96_04690.
- D-Glucose 1-phosphate <=> alpha-D-Glucose 6-phosphate (R00959, EC 5.4.2.2). Catalysed by phosphomannomutase / phosphoglucomutase: glmM.
- alpha-D-Glucose 6-phosphate <=> beta-D-Glucose 6-phosphate (R02739, EC 5.3.1.9). Catalysed by glucose-6-phosphate isomerase, archaeal: R6Y96_10125.
- alpha-D-Glucose 6-phosphate <=> beta-D-Fructose 6-phosphate (R02740, EC 5.3.1.9). Catalysed by glucose-6-phosphate isomerase, archaeal: R6Y96_10125.
- alpha-D-Glucose 6-phosphate <=> D-Fructose 6-phosphate (R13199, EC 5.3.1.9). Catalysed by glucose-6-phosphate isomerase, archaeal: R6Y96_10125.
- D-Glucose 1-phosphate <=> D-Glucose 6-phosphate (R08639, EC 5.4.2.2). Catalysed by phosphomannomutase / phosphoglucomutase: glmM.
- D-Glucose 6-phosphate <=> D-Glucose. ATP + D-Glucose <=> ADP + D-Glucose 6-phosphate (R00299, EC 2.7.1.2). Catalysed by glucokinase: R6Y96_01850.
- D-Glucose 6-phosphate <=> D-Fructose 6-phosphate (R00771, EC 5.3.1.9). Catalysed by glucose-6-phosphate isomerase, archaeal: R6Y96_10125.
- D-Glucose 6-phosphate <=> 1D-myo-Inositol 3-phosphate (R07324, EC 5.5.1.4). Catalysed by myo-inositol-1-phosphate synthase: R6Y96_07335.
- 1D-myo-Inositol 3-phosphate <=> myo-Inositol. 1D-myo-Inositol 3-phosphate + H2O <=> myo-Inositol + Orthophosphate (R01187, EC 3.1.3.25). Catalysed by myo-inositol-1(or 4)-monophosphatase: R6Y96_08225.
- Starch <=> D-Glucose 1-phosphate. Starch + Orthophosphate <=> Amylose + D-Glucose 1-phosphate (R02111, EC 2.4.1.1). Catalysed by glycogen phosphorylase: glgP (R6Y96_01830), glgP (R6Y96_03805); 4-alpha-glucanotransferase: malQ (R6Y96_03810).
- Starch <=> Maltose + Dextrin. Starch <=> Dextrin + Maltose (R02112, EC 3.2.1.1). Catalysed by alpha-amylase: R6Y96_03830.
- Maltodextrin <=> Maltose. Maltodextrin + H2O <=> Maltose (R11262, EC 3.2.1.1). Catalysed by alpha-amylase: R6Y96_03830.
- Succinate <=> Succinyl-CoA. ATP + Succinate + CoA <=> ADP + Orthophosphate + Succinyl-CoA (R00405, EC 6.2.1.5). Catalysed by succinyl-CoA synthetase alpha subunit: sucD (R6Y96_04720); succinyl-CoA synthetase beta subunit: R6Y96_04715.
- Succinate <=> Fumarate. Fumarate + Coenzyme M + Coenzyme B <=> Succinate + Coenzyme M 7-mercaptoheptanoylthreonine-phosphate heterodisulfide (R10660, EC 1.3.4.1). Catalysed by fumarate reductase (CoM/CoB) subunit A: tfrA (R6Y96_01290); fumarate reductase (CoM/CoB) subunit B: tfrB (R6Y96_01295).
- AMP <=> ADP. ATP + AMP <=> 2 ADP (R00127, EC 2.7.4.3). Catalysed by adenylate kinase: R6Y96_09705; adenylate kinase: R6Y96_09980.
- IMP <=> 1-(5'-Phosphoribosyl)-5-formamido-4-imidazolecarboxamide. IMP + H2O <=> 1-(5'-Phosphoribosyl)-5-formamido-4-imidazolecarboxamide (R01127, EC 3.5.4.10). Catalysed by phosphoribosylaminoimidazolecarboxamide formyltransferase / IMP cyclohydrolase: purH (R6Y96_09310).
- IMP <=> Xanthosine 5'-phosphate. IMP + NAD+ + H2O <=> Xanthosine 5'-phosphate + NADH + H+ (R01130, EC 1.1.1.205). Catalysed by IMP dehydrogenase: guaB (R6Y96_08975).
- Xanthosine 5'-phosphate <=> Xanthosine. Xanthosine 5'-phosphate + H2O <=> Xanthosine + Orthophosphate (R02719, EC 3.1.3.5). Catalysed by 5'/3'-nucleotidase: surE (R6Y96_05780).
- L-Asparagine <=> L-Aspartate. ATP + L-Aspartate + L-Glutamine + H2O <=> AMP + Diphosphate + L-Asparagine + L-Glutamate (R00578, EC 6.3.5.4). Catalysed by asparagine synthase (glutamine-hydrolysing): asnB (R6Y96_00605), asnB (R6Y96_03665), R6Y96_06330.
- 5-Phosphoribosylamine <=> 5-Phospho-alpha-D-ribose 1-diphosphate. 5-Phosphoribosylamine + Diphosphate + L-Glutamate <=> L-Glutamine + 5-Phospho-alpha-D-ribose 1-diphosphate + H2O (R01072, EC 2.4.2.14). Catalysed by amidophosphoribosyltransferase: purF (R6Y96_01250).
- L-Leucine <=> 4-Methyl-2-oxopentanoate. L-Leucine + 2-Oxoglutarate <=> 4-Methyl-2-oxopentanoate + L-Glutamate (R01090, EC 2.6.1.42). Catalysed by branched-chain amino acid aminotransferase: ilvE.
- beta-D-Glucose <=> beta-D-Glucose 6-phosphate. ATP + beta-D-Glucose <=> ADP + beta-D-Glucose 6-phosphate (R01600, EC 2.7.1.2). Catalysed by glucokinase: R6Y96_01850.
- alpha-D-Glucose <=> alpha-D-Glucose 6-phosphate. ATP + alpha-D-Glucose <=> ADP + alpha-D-Glucose 6-phosphate (R01786, EC 2.7.1.2). Catalysed by glucokinase: R6Y96_01850.
- Homoisocitrate <=> 2-Oxoadipate. Homoisocitrate + NAD+ <=> 2-Oxoadipate + CO2 + NADH + H+ (R01934, EC 1.1.1.87). Catalysed by methanogen homoisocitrate dehydrogenase: R6Y96_02530.
- N-Acetylornithine <=> N-Acetyl-L-glutamate 5-semialdehyde. N-Acetylornithine + 2-Oxoglutarate <=> N-Acetyl-L-glutamate 5-semialdehyde + L-Glutamate (R02283, EC 2.6.1.11). Catalysed by acetylornithine/N-succinyldiaminopimelate aminotransferase: R6Y96_09990.
- 5-Phosphoribosylamine <=> 5'-Phosphoribosylglycinamide. ATP + 5-Phosphoribosylamine + Glycine <=> ADP + Orthophosphate + 5'-Phosphoribosylglycinamide (R04144, EC 6.3.4.13). Catalysed by phosphoribosylamine---glycine ligase: purD (R6Y96_08370).
- 5'-Phosphoribosylglycinamide <=> 5'-Phosphoribosyl-N-formylglycinamide. 10-Formyltetrahydrofolate + 5'-Phosphoribosylglycinamide <=> Tetrahydrofolate + 5'-Phosphoribosyl-N-formylglycinamide (R04325, EC 2.1.2.2). Catalysed by phosphoribosylglycinamide formyltransferase 1: purN (R6Y96_00220).
- 5'-Phosphoribosyl-N-formylglycinamide <=> 2-(Formamido)-N1-(5'-phosphoribosyl)acetamidine. ATP + 5'-Phosphoribosyl-N-formylglycinamide + L-Glutamine + H2O <=> ADP + Orthophosphate + 2-(Formamido)-N1-(5'-phosphoribosyl)acetamidine + L-Glutamate (R04463, EC 6.3.5.3). Catalysed by phosphoribosylformylglycinamidine synthase subunit PurS: purS (R6Y96_08880); phosphoribosylformylglycinamidine synthase subunit PurQ / glutaminase: purQ; phosphoribosylformylglycinamidine synthase subunit PurL: purL (R6Y96_03400).
- 2-(Formamido)-N1-(5'-phosphoribosyl)acetamidine <=> Aminoimidazole ribotide. ATP + 2-(Formamido)-N1-(5'-phosphoribosyl)acetamidine <=> ADP + Orthophosphate + Aminoimidazole ribotide (R04208, EC 6.3.3.1). Catalysed by phosphoribosylformylglycinamidine cyclo-ligase: purM (R6Y96_01280).
- 5-Carboxyamino-1-(5-phospho-D-ribosyl)imidazole <=> 1-(5-Phospho-D-ribosyl)-5-amino-4-imidazolecarboxylate (R07405, EC 5.4.99.18). Catalysed by 5-(carboxyamino)imidazole ribonucleotide mutase: purE (R6Y96_01210).
- 1-(5-Phospho-D-ribosyl)-5-amino-4-imidazolecarboxylate <=> 1-(5'-Phosphoribosyl)-5-amino-4-(N-succinocarboxamide)-imidazole. ATP + 1-(5-Phospho-D-ribosyl)-5-amino-4-imidazolecarboxylate + L-Aspartate <=> ADP + Orthophosphate + 1-(5'-Phosphoribosyl)-5-amino-4-(N-succinocarboxamide)-imidazole (R04591, EC 6.3.2.6). Catalysed by phosphoribosylaminoimidazole-succinocarboxamide synthase: R6Y96_08875.
- 1-(5'-Phosphoribosyl)-5-amino-4-(N-succinocarboxamide)-imidazole <=> 1-(5'-Phosphoribosyl)-5-amino-4-imidazolecarboxamide. 1-(5'-Phosphoribosyl)-5-amino-4-(N-succinocarboxamide)-imidazole <=> Fumarate + 1-(5'-Phosphoribosyl)-5-amino-4-imidazolecarboxamide (R04559, EC 4.3.2.2). Catalysed by adenylosuccinate lyase: purB (R6Y96_05910).
- 1-(5'-Phosphoribosyl)-5-amino-4-imidazolecarboxamide <=> 1-(5'-Phosphoribosyl)-5-formamido-4-imidazolecarboxamide. 10-Formyltetrahydrofolate + 1-(5'-Phosphoribosyl)-5-amino-4-imidazolecarboxamide <=> Tetrahydrofolate + 1-(5'-Phosphoribosyl)-5-formamido-4-imidazolecarboxamide (R04560, EC 2.1.2.3). Catalysed by phosphoribosylaminoimidazolecarboxamide formyltransferase / IMP cyclohydrolase: purH.
- Homoisocitrate <=> (Z)-But-1-ene-1,2,4-tricarboxylate. Homoisocitrate <=> (Z)-But-1-ene-1,2,4-tricarboxylate + H2O (R04371, EC 4.2.1.114). Catalysed by methanogen homoaconitase large subunit: R6Y96_02545; methanogen homoaconitase small subunit: R6Y96_02540.
- Enzyme N6-(dihydrolipoyl)lysine + NAD+ <=> Enzyme N6-(lipoyl)lysine + NADH + H+ (R07618, EC 1.8.1.4). Catalysed by dihydrolipoyl dehydrogenase: R6Y96_10150.

## Other genes on the map
- R6Y96_06755: TIGR00300 family protein [K28013; EC 4.3.1.12]

The pathway described above: Biosynthesis of secondary metabolites - Methanoculleus receptaculi
KEGG pathway mrc01110

## Modules complete in this genome
- Lysine biosynthesis, DAP aminotransferase pathway, aspartate => lysine (M00527)
- Valine/isoleucine biosynthesis, pyruvate => valine / 2-oxobutanoate => isoleucine (M00019)
- Tryptophan biosynthesis, chorismate => tryptophan (M00023)
- C10-C20 isoprenoid biosynthesis, bacteria (M00364)
- C10-C20 isoprenoid biosynthesis, archaea (M00365)
- Leucine biosynthesis, 2-oxoisovalerate => 2-oxoisocaproate (M00432)
- C5 isoprenoid biosynthesis, mevalonate pathway, archaea (M00849)
- dTDP-L-Rha biosynthesis, Glc-1P => dTDP-L-Rha (M00793)

## Related pathways
- Glycolysis / Gluconeogenesis; Citrate cycle (TCA cycle); Pentose phosphate pathway; Arginine biosynthesis; Purine metabolism; Alanine, aspartate and glutamate metabolism; Glycine, serine and threonine metabolism; Monobactam biosynthesis; Cysteine and methionine metabolism; Valine, leucine and isoleucine degradation; Valine, leucine and isoleucine biosynthesis; Lysine biosynthesis; Histidine metabolism; Tryptophan metabolism; Phenylalanine, tyrosine and tryptophan biosynthesis; Novobiocin biosynthesis; Starch and sucrose metabolism; Streptomycin biosynthesis; Polyketide sugar unit biosynthesis; Acarbose and validamycin biosynthesis; Glycerophospholipid metabolism; Glyoxylate and dicarboxylate metabolism; Butanoate metabolism; Riboflavin metabolism; Pantothenate and CoA biosynthesis; Porphyrin metabolism; Terpenoid backbone biosynthesis
